# Metabolic pathways - Spinacia oleracea (spinach) (part 1 of 13)
KEGG pathway soe01100
Organism: Spinacia oleracea (spinach) (Eukaryotes > Plants > Eudicots > Goosefoot family)
The steps and any description are KEGG's general ones. This genome's genes are matched to them by orthology.
Only part of this genome's gene assignments is listed here.
Class: Pathway map

[Fatty acid biosynthesis, elongation (module M00083, complete in this genome)]
Step 1: Acetyl-[acyl-carrier protein] + Malonyl-[acyl-carrier protein] <=> Acetoacetyl-[acp]. Acetyl-[acyl-carrier protein] + Malonyl-[acyl-carrier protein] <=> Acetoacetyl-[acp] + CO2 + Acyl-carrier protein (R04355, EC 2.3.1.179). Catalysed by 3-oxoacyl-[acyl-carrier-protein] synthase II: 110791476, 110800167, 110804185.
Step 2: Acetoacetyl-[acp] <=> (3R)-3-Hydroxybutanoyl-[acyl-carrier protein]. (3R)-3-Hydroxybutanoyl-[acyl-carrier protein] + NADP+ <=> Acetoacetyl-[acp] + NADPH + H+ (R04533, EC 1.1.1.100). Catalysed by 3-oxoacyl-[acyl-carrier protein] reductase: 110793953, 110795508, 110805028.
Step 3: (3R)-3-Hydroxybutanoyl-[acyl-carrier protein] <=> But-2-enoyl-[acyl-carrier protein]. (3R)-3-Hydroxybutanoyl-[acyl-carrier protein] <=> But-2-enoyl-[acyl-carrier protein] + H2O (R04428, EC 4.2.1.59). Catalysed by 3-hydroxyacyl-[acyl-carrier-protein] dehydratase: 110799193.
Step 4: But-2-enoyl-[acyl-carrier protein] <=> Butyryl-[acp]. Butyryl-[acp] + NAD+ <=> But-2-enoyl-[acyl-carrier protein] + NADH + H+ (R04429, EC 1.3.1.9). Catalysed by enoyl-[acyl-carrier protein] reductase I: 110802204. Alternatively: Butyryl-[acp] + NADP+ <=> But-2-enoyl-[acyl-carrier protein] + NADPH + H+ (R04430, EC 1.3.1.10, 1.3.1.-). Catalysed by enoyl-[acyl-carrier protein] reductase I: 110802204; mitochondrial enoyl-[acyl-carrier protein] reductase / trans-2-enoyl-CoA reductase: 110798951.
Step 5: Butyryl-[acp] + Malonyl-[acyl-carrier protein] <=> 3-Oxohexanoyl-[acp]. Butyryl-[acp] + Malonyl-[acyl-carrier protein] <=> 3-Oxohexanoyl-[acp] + CO2 + Acyl-carrier protein (R04952, EC 2.3.1.179). Catalysed by 3-oxoacyl-[acyl-carrier-protein] synthase II: 110791476, 110800167, 110804185.
Step 6: 3-Oxohexanoyl-[acp] <=> (3R)-3-Hydroxyhexanoyl-[acyl-carrier protein]. (3R)-3-Hydroxyhexanoyl-[acyl-carrier protein] + NADP+ <=> 3-Oxohexanoyl-[acp] + NADPH + H+ (R04953, EC 1.1.1.100). Catalysed by 3-oxoacyl-[acyl-carrier protein] reductase: 110793953, 110795508, 110805028.
Step 7: (3R)-3-Hydroxyhexanoyl-[acyl-carrier protein] <=> trans-Hex-2-enoyl-[acp]. (3R)-3-Hydroxyhexanoyl-[acyl-carrier protein] <=> trans-Hex-2-enoyl-[acp] + H2O (R04954, EC 4.2.1.59). Catalysed by 3-hydroxyacyl-[acyl-carrier-protein] dehydratase: 110799193.
Step 8: trans-Hex-2-enoyl-[acp] <=> Hexanoyl-[acp]. Hexanoyl-[acp] + NAD+ <=> trans-Hex-2-enoyl-[acp] + NADH + H+ (R04955, EC 1.3.1.9). Catalysed by enoyl-[acyl-carrier protein] reductase I: 110802204. Alternatively: Hexanoyl-[acp] + NADP+ <=> trans-Hex-2-enoyl-[acp] + NADPH + H+ (R04956, EC 1.3.1.10, 1.3.1.-). Catalysed by enoyl-[acyl-carrier protein] reductase I: 110802204; mitochondrial enoyl-[acyl-carrier protein] reductase / trans-2-enoyl-CoA reductase: 110798951.
Step 9: Hexanoyl-[acp] + Malonyl-[acyl-carrier protein] <=> 3-Oxooctanoyl-[acp]. Hexanoyl-[acp] + Malonyl-[acyl-carrier protein] <=> 3-Oxooctanoyl-[acp] + CO2 + Acyl-carrier protein (R04957, EC 2.3.1.179). Catalysed by 3-oxoacyl-[acyl-carrier-protein] synthase II: 110791476, 110800167, 110804185.
Step 10: 3-Oxooctanoyl-[acp] <=> (3R)-3-Hydroxyoctanoyl-[acyl-carrier protein]. (3R)-3-Hydroxyoctanoyl-[acyl-carrier protein] + NADP+ <=> 3-Oxooctanoyl-[acp] + NADPH + H+ (R04536, EC 1.1.1.100). Catalysed by 3-oxoacyl-[acyl-carrier protein] reductase: 110793953, 110795508, 110805028.
Step 11: (3R)-3-Hydroxyoctanoyl-[acyl-carrier protein] <=> trans-Oct-2-enoyl-[acp]. (3R)-3-Hydroxyoctanoyl-[acyl-carrier protein] <=> trans-Oct-2-enoyl-[acp] + H2O (R04537, EC 4.2.1.59). Catalysed by 3-hydroxyacyl-[acyl-carrier-protein] dehydratase: 110799193.
Step 12: trans-Oct-2-enoyl-[acp] <=> Octanoyl-[acp]. Octanoyl-[acp] + NAD+ <=> trans-Oct-2-enoyl-[acp] + NADH + H+ (R04958, EC 1.3.1.9). Catalysed by enoyl-[acyl-carrier protein] reductase I: 110802204. Alternatively: Octanoyl-[acp] + NADP+ <=> trans-Oct-2-enoyl-[acp] + NADPH + H+ (R04959, EC 1.3.1.10, 1.3.1.-). Catalysed by enoyl-[acyl-carrier protein] reductase I: 110802204; mitochondrial enoyl-[acyl-carrier protein] reductase / trans-2-enoyl-CoA reductase: 110798951.
Step 13: Octanoyl-[acp] + Malonyl-[acyl-carrier protein] <=> 3-Oxodecanoyl-[acp]. Octanoyl-[acp] + Malonyl-[acyl-carrier protein] <=> 3-Oxodecanoyl-[acp] + CO2 + Acyl-carrier protein (R04960, EC 2.3.1.179). Catalysed by 3-oxoacyl-[acyl-carrier-protein] synthase II: 110791476, 110800167, 110804185.
Step 14: 3-Oxodecanoyl-[acp] <=> (3R)-3-Hydroxydecanoyl-[acyl-carrier protein]. (3R)-3-Hydroxydecanoyl-[acyl-carrier protein] + NADP+ <=> 3-Oxodecanoyl-[acp] + NADPH (R04534, EC 1.1.1.100). Catalysed by 3-oxoacyl-[acyl-carrier protein] reductase: 110793953, 110795508, 110805028.
Step 15: (3R)-3-Hydroxydecanoyl-[acyl-carrier protein] <=> trans-Dec-2-enoyl-[acp]. (3R)-3-Hydroxydecanoyl-[acyl-carrier protein] <=> trans-Dec-2-enoyl-[acp] + H2O (R04535, EC 4.2.1.59). Catalysed by 3-hydroxyacyl-[acyl-carrier-protein] dehydratase: 110799193.
Step 16: trans-Dec-2-enoyl-[acp] <=> Decanoyl-[acp]. Decanoyl-[acp] + NAD+ <=> trans-Dec-2-enoyl-[acp] + NADH + H+ (R04961, EC 1.3.1.9). Catalysed by enoyl-[acyl-carrier protein] reductase I: 110802204. Alternatively: Decanoyl-[acp] + NADP+ <=> trans-Dec-2-enoyl-[acp] + NADPH + H+ (R04962, EC 1.3.1.10, 1.3.1.-). Catalysed by enoyl-[acyl-carrier protein] reductase I: 110802204; mitochondrial enoyl-[acyl-carrier protein] reductase / trans-2-enoyl-CoA reductase: 110798951.
Step 17: Decanoyl-[acp] + Malonyl-[acyl-carrier protein] <=> 3-Oxododecanoyl-[acp]. Decanoyl-[acp] + Malonyl-[acyl-carrier protein] <=> 3-Oxododecanoyl-[acp] + CO2 + Acyl-carrier protein (R04963, EC 2.3.1.179). Catalysed by 3-oxoacyl-[acyl-carrier-protein] synthase II: 110791476, 110800167, 110804185.
Step 18: 3-Oxododecanoyl-[acp] <=> (3R)-3-Hydroxydodecanoyl-[acyl-carrier protein]. (3R)-3-Hydroxydodecanoyl-[acyl-carrier protein] + NADP+ <=> 3-Oxododecanoyl-[acp] + NADPH + H+ (R04964, EC 1.1.1.100). Catalysed by 3-oxoacyl-[acyl-carrier protein] reductase: 110793953, 110795508, 110805028.
Step 19: (3R)-3-Hydroxydodecanoyl-[acyl-carrier protein] <=> trans-Dodec-2-enoyl-[acp]. (3R)-3-Hydroxydodecanoyl-[acyl-carrier protein] <=> trans-Dodec-2-enoyl-[acp] + H2O (R04965, EC 4.2.1.59). Catalysed by 3-hydroxyacyl-[acyl-carrier-protein] dehydratase: 110799193.
Step 20: trans-Dodec-2-enoyl-[acp] <=> Dodecanoyl-[acyl-carrier protein]. Dodecanoyl-[acyl-carrier protein] + NAD+ <=> trans-Dodec-2-enoyl-[acp] + NADH + H+ (R04724, EC 1.3.1.9). Catalysed by enoyl-[acyl-carrier protein] reductase I: 110802204. Alternatively: Dodecanoyl-[acyl-carrier protein] + NADP+ <=> trans-Dodec-2-enoyl-[acp] + NADPH + H+ (R04725, EC 1.3.1.10, 1.3.1.-). Catalysed by enoyl-[acyl-carrier protein] reductase I: 110802204; mitochondrial enoyl-[acyl-carrier protein] reductase / trans-2-enoyl-CoA reductase: 110798951.
Step 21: Dodecanoyl-[acyl-carrier protein] + Malonyl-[acyl-carrier protein] <=> 3-Oxotetradecanoyl-[acp]. Dodecanoyl-[acyl-carrier protein] + Malonyl-[acyl-carrier protein] <=> 3-Oxotetradecanoyl-[acp] + CO2 + Acyl-carrier protein (R04726, EC 2.3.1.179). Catalysed by 3-oxoacyl-[acyl-carrier-protein] synthase II: 110791476, 110800167, 110804185.
Step 22: 3-Oxotetradecanoyl-[acp] <=> (3R)-3-Hydroxytetradecanoyl-[acyl-carrier protein]. (3R)-3-Hydroxytetradecanoyl-[acyl-carrier protein] + NADP+ <=> 3-Oxotetradecanoyl-[acp] + NADPH + H+ (R04566, EC 1.1.1.100). Catalysed by 3-oxoacyl-[acyl-carrier protein] reductase: 110793953, 110795508, 110805028.
Step 23: (3R)-3-Hydroxytetradecanoyl-[acyl-carrier protein] <=> trans-Tetradec-2-enoyl-[acp]. (3R)-3-Hydroxytetradecanoyl-[acyl-carrier protein] <=> trans-Tetradec-2-enoyl-[acp] + H2O (R04568, EC 4.2.1.59). Catalysed by 3-hydroxyacyl-[acyl-carrier-protein] dehydratase: 110799193.
Step 24: trans-Tetradec-2-enoyl-[acp] <=> Tetradecanoyl-[acp]. Tetradecanoyl-[acp] + NAD+ <=> trans-Tetradec-2-enoyl-[acp] + NADH + H+ (R04966, EC 1.3.1.9). Catalysed by enoyl-[acyl-carrier protein] reductase I: 110802204. Alternatively: Tetradecanoyl-[acp] + NADP+ <=> trans-Tetradec-2-enoyl-[acp] + NADPH + H+ (R04967, EC 1.3.1.10, 1.3.1.-). Catalysed by enoyl-[acyl-carrier protein] reductase I: 110802204; mitochondrial enoyl-[acyl-carrier protein] reductase / trans-2-enoyl-CoA reductase: 110798951.
Step 25: Tetradecanoyl-[acp] + Malonyl-[acyl-carrier protein] <=> 3-Oxohexadecanoyl-[acp]. Tetradecanoyl-[acp] + Malonyl-[acyl-carrier protein] <=> 3-Oxohexadecanoyl-[acp] + CO2 + Acyl-carrier protein (R04968, EC 2.3.1.179). Catalysed by 3-oxoacyl-[acyl-carrier-protein] synthase II: 110791476, 110800167, 110804185.
Step 26: 3-Oxohexadecanoyl-[acp] <=> (3R)-3-Hydroxypalmitoyl-[acyl-carrier protein]. (3R)-3-Hydroxypalmitoyl-[acyl-carrier protein] + NADP+ <=> 3-Oxohexadecanoyl-[acp] + NADPH + H+ (R04543, EC 1.1.1.100). Catalysed by 3-oxoacyl-[acyl-carrier protein] reductase: 110793953, 110795508, 110805028.
Step 27: (3R)-3-Hydroxypalmitoyl-[acyl-carrier protein] <=> trans-Hexadec-2-enoyl-[acp]. (3R)-3-Hydroxypalmitoyl-[acyl-carrier protein] <=> trans-Hexadec-2-enoyl-[acp] + H2O (R04544, EC 4.2.1.59). Catalysed by 3-hydroxyacyl-[acyl-carrier-protein] dehydratase: 110799193.
Step 28: trans-Hexadec-2-enoyl-[acp] <=> Hexadecanoyl-[acp]. Hexadecanoyl-[acp] + NAD+ <=> trans-Hexadec-2-enoyl-[acp] + NADH + H+ (R04969, EC 1.3.1.9). Catalysed by enoyl-[acyl-carrier protein] reductase I: 110802204. Alternatively: Hexadecanoyl-[acp] + NADP+ <=> trans-Hexadec-2-enoyl-[acp] + NADPH + H+ (R04970, EC 1.3.1.10, 1.3.1.-). Catalysed by enoyl-[acyl-carrier protein] reductase I: 110802204; mitochondrial enoyl-[acyl-carrier protein] reductase / trans-2-enoyl-CoA reductase: 110798951.

[beta-Oxidation (module M00087, complete in this genome)]
Step 1: Palmitoyl-CoA <=> trans-Hexadec-2-enoyl-CoA. Palmitoyl-CoA + FAD <=> trans-Hexadec-2-enoyl-CoA + FADH2 (R01279, EC 1.3.3.6, 1.3.8.7). Catalysed by acyl-CoA oxidase: 110793215, 110794872, 110795549, 110799465; acyl-CoA dehydrogenase: 110798270.
Step 2: trans-Hexadec-2-enoyl-CoA <=> (S)-3-Hydroxyhexadecanoyl-CoA. (S)-3-Hydroxyhexadecanoyl-CoA <=> trans-Hexadec-2-enoyl-CoA + H2O (R04738, EC 4.2.1.17). Catalysed by enoyl-CoA hydratase: 110776923; enoyl-CoA hydratase/3-hydroxyacyl-CoA dehydrogenase: 110790033, 110801261.
Step 3: (S)-3-Hydroxyhexadecanoyl-CoA <=> 3-Oxopalmitoyl-CoA. (S)-3-Hydroxyhexadecanoyl-CoA + NAD+ <=> 3-Oxopalmitoyl-CoA + NADH + H+ (R04737, EC 1.1.1.211, 1.1.1.35). Catalysed by enoyl-CoA hydratase/3-hydroxyacyl-CoA dehydrogenase: 110790033, 110801261.
Step 4: 3-Oxopalmitoyl-CoA <=> Tetradecanoyl-CoA + Acetyl-CoA. Tetradecanoyl-CoA + Acetyl-CoA <=> CoA + 3-Oxopalmitoyl-CoA (R03991, EC 2.3.1.16). Catalysed by acetyl-CoA acyltransferase 1: 110774779, 110788779.
Step 5: Tetradecanoyl-CoA <=> trans-Tetradec-2-enoyl-CoA. Tetradecanoyl-CoA + FAD <=> trans-Tetradec-2-enoyl-CoA + FADH2 (R03990, EC 1.3.3.6, 1.3.8.7). Catalysed by acyl-CoA oxidase: 110793215, 110794872, 110795549, 110799465; acyl-CoA dehydrogenase: 110798270.
Step 6: trans-Tetradec-2-enoyl-CoA <=> (S)-3-Hydroxytetradecanoyl-CoA. (S)-3-Hydroxytetradecanoyl-CoA <=> trans-Tetradec-2-enoyl-CoA + H2O (R04740, EC 4.2.1.17). Catalysed by enoyl-CoA hydratase: 110776923; enoyl-CoA hydratase/3-hydroxyacyl-CoA dehydrogenase: 110790033, 110801261.
Step 7: (S)-3-Hydroxytetradecanoyl-CoA <=> 3-Oxotetradecanoyl-CoA. (S)-3-Hydroxytetradecanoyl-CoA + NAD+ <=> 3-Oxotetradecanoyl-CoA + NADH (R04739, EC 1.1.1.211, 1.1.1.35). Catalysed by enoyl-CoA hydratase/3-hydroxyacyl-CoA dehydrogenase: 110790033, 110801261.
Step 8: 3-Oxotetradecanoyl-CoA <=> Lauroyl-CoA + Acetyl-CoA. Lauroyl-CoA + Acetyl-CoA <=> CoA + 3-Oxotetradecanoyl-CoA (R03858, EC 2.3.1.16). Catalysed by acetyl-CoA acyltransferase 1: 110774779, 110788779.
Step 9: Lauroyl-CoA <=> 2-trans-Dodecenoyl-CoA. Lauroyl-CoA + FAD <=> 2-trans-Dodecenoyl-CoA + FADH2 (R03857, EC 1.3.3.6, 1.3.8.7). Catalysed by acyl-CoA oxidase: 110793215, 110794872, 110795549, 110799465; acyl-CoA dehydrogenase: 110798270.
Step 10: 2-trans-Dodecenoyl-CoA <=> (S)-3-Hydroxydodecanoyl-CoA. (S)-3-Hydroxydodecanoyl-CoA <=> 2-trans-Dodecenoyl-CoA + H2O (R04170, EC 4.2.1.17). Catalysed by enoyl-CoA hydratase: 110776923; enoyl-CoA hydratase/3-hydroxyacyl-CoA dehydrogenase: 110790033, 110801261.
Step 11: (S)-3-Hydroxydodecanoyl-CoA <=> 3-Oxododecanoyl-CoA. (S)-3-Hydroxydodecanoyl-CoA + NAD+ <=> 3-Oxododecanoyl-CoA + NADH + H+ (R04741, EC 1.1.1.211, 1.1.1.35). Catalysed by enoyl-CoA hydratase/3-hydroxyacyl-CoA dehydrogenase: 110790033, 110801261.
Step 12: 3-Oxododecanoyl-CoA <=> Decanoyl-CoA + Acetyl-CoA. Decanoyl-CoA + Acetyl-CoA <=> CoA + 3-Oxododecanoyl-CoA (R04742, EC 2.3.1.16). Catalysed by acetyl-CoA acyltransferase 1: 110774779, 110788779.
Step 13: Decanoyl-CoA <=> trans-Dec-2-enoyl-CoA. Decanoyl-CoA + FAD <=> trans-Dec-2-enoyl-CoA + FADH2 (R04754, EC 1.3.3.6, 1.3.8.7). Catalysed by acyl-CoA oxidase: 110793215, 110794872, 110795549, 110799465; acyl-CoA dehydrogenase: 110798270.
Step 14: trans-Dec-2-enoyl-CoA <=> (S)-Hydroxydecanoyl-CoA. (S)-Hydroxydecanoyl-CoA <=> trans-Dec-2-enoyl-CoA + H2O (R04744, EC 4.2.1.17). Catalysed by enoyl-CoA hydratase: 110776923; enoyl-CoA hydratase/3-hydroxyacyl-CoA dehydrogenase: 110790033, 110801261.
Step 15: (S)-Hydroxydecanoyl-CoA <=> 3-Oxodecanoyl-CoA. (S)-Hydroxydecanoyl-CoA + NAD+ <=> 3-Oxodecanoyl-CoA + NADH + H+ (R04743, EC 1.1.1.211, 1.1.1.35). Catalysed by enoyl-CoA hydratase/3-hydroxyacyl-CoA dehydrogenase: 110790033, 110801261.
Step 16: 3-Oxodecanoyl-CoA <=> Octanoyl-CoA + Acetyl-CoA. Octanoyl-CoA + Acetyl-CoA <=> CoA + 3-Oxodecanoyl-CoA (R03778, EC 2.3.1.16). Catalysed by acetyl-CoA acyltransferase 1: 110774779, 110788779.
Step 17: Octanoyl-CoA <=> trans-Oct-2-enoyl-CoA. Octanoyl-CoA + FAD <=> trans-Oct-2-enoyl-CoA + FADH2 (R03777, EC 1.3.3.6, 1.3.8.7). Catalysed by acyl-CoA oxidase: 110793215, 110794872, 110795549, 110799465; acyl-CoA dehydrogenase: 110798270.
Step 18: trans-Oct-2-enoyl-CoA <=> (S)-3-Hydroxyoctanoyl-CoA. (S)-3-Hydroxyoctanoyl-CoA <=> trans-Oct-2-enoyl-CoA + H2O (R04746, EC 4.2.1.17). Catalysed by enoyl-CoA hydratase: 110776923; enoyl-CoA hydratase/3-hydroxyacyl-CoA dehydrogenase: 110790033, 110801261.
Step 19: (S)-3-Hydroxyoctanoyl-CoA <=> 3-Oxooctanoyl-CoA. (S)-3-Hydroxyoctanoyl-CoA + NAD+ <=> 3-Oxooctanoyl-CoA + NADH + H+ (R04745, EC 1.1.1.211, 1.1.1.35). Catalysed by enoyl-CoA hydratase/3-hydroxyacyl-CoA dehydrogenase: 110790033, 110801261.
Step 20: 3-Oxooctanoyl-CoA <=> Hexanoyl-CoA + Acetyl-CoA. Hexanoyl-CoA + Acetyl-CoA <=> CoA + 3-Oxooctanoyl-CoA (R04747, EC 2.3.1.16). Catalysed by acetyl-CoA acyltransferase 1: 110774779, 110788779.
Step 21: Hexanoyl-CoA <=> trans-Hex-2-enoyl-CoA. Hexanoyl-CoA + FAD <=> trans-Hex-2-enoyl-CoA + FADH2 (R04751, EC 1.3.3.6, 1.3.8.7). Catalysed by acyl-CoA oxidase: 110793215, 110794872, 110795549, 110799465; acyl-CoA dehydrogenase: 110798270.
Step 22: trans-Hex-2-enoyl-CoA <=> (S)-Hydroxyhexanoyl-CoA. (S)-Hydroxyhexanoyl-CoA <=> trans-Hex-2-enoyl-CoA + H2O (R04749, EC 4.2.1.17). Catalysed by enoyl-CoA hydratase: 110776923; enoyl-CoA hydratase/3-hydroxyacyl-CoA dehydrogenase: 110790033, 110801261.
Step 23: (S)-Hydroxyhexanoyl-CoA <=> 3-Oxohexanoyl-CoA. (S)-Hydroxyhexanoyl-CoA + NAD+ <=> 3-Oxohexanoyl-CoA + NADH + H+ (R04748, EC 1.1.1.211, 1.1.1.35). Catalysed by enoyl-CoA hydratase/3-hydroxyacyl-CoA dehydrogenase: 110790033, 110801261.
Step 24: 3-Oxohexanoyl-CoA <=> Butanoyl-CoA + Acetyl-CoA. Acetyl-CoA + Butanoyl-CoA <=> CoA + 3-Oxohexanoyl-CoA (R01177, EC 2.3.1.16, 2.3.1.9). Catalysed by acetyl-CoA C-acetyltransferase: 110782754, 110787942; acetyl-CoA acyltransferase 1: 110774779, 110788779.
Step 25: Butanoyl-CoA <=> Crotonoyl-CoA. Butanoyl-CoA + FAD <=> FADH2 + Crotonoyl-CoA (R01175, EC 1.3.3.6, 1.3.8.7). Catalysed by acyl-CoA oxidase: 110793215, 110794872, 110795549, 110799465; acyl-CoA dehydrogenase: 110798270.
Step 26: Crotonoyl-CoA <=> (S)-3-Hydroxybutanoyl-CoA. (S)-3-Hydroxybutanoyl-CoA <=> Crotonoyl-CoA + H2O (R03026, EC 4.2.1.17). Catalysed by enoyl-CoA hydratase: 110776923; enoyl-CoA hydratase/3-hydroxyacyl-CoA dehydrogenase: 110790033, 110801261.
Step 27: (S)-3-Hydroxybutanoyl-CoA <=> Acetoacetyl-CoA. (S)-3-Hydroxybutanoyl-CoA + NAD+ <=> Acetoacetyl-CoA + NADH + H+ (R01975, EC 1.1.1.35). Catalysed by enoyl-CoA hydratase/3-hydroxyacyl-CoA dehydrogenase: 110790033, 110801261.
Step 28: Acetoacetyl-CoA <=> Acetyl-CoA. 2 Acetyl-CoA <=> CoA + Acetoacetyl-CoA (R00238, EC 2.3.1.16, 2.3.1.9). Catalysed by acetyl-CoA C-acetyltransferase: 110782754, 110787942; acetyl-CoA acyltransferase 1: 110774779, 110788779.

[Phytosterol biosynthesis, squalene 2,3-epoxide => campesterol/sitosterol (module M00917, complete in this genome)]
Step 1: (S)-2,3-Epoxysqualene <=> Cycloartenol (R03200, EC 5.4.99.8). Catalysed by cycloartenol synthase: 110795205.
Step 2: Cycloartenol <=> 24-Methylidenecycloartanol. Cycloartenol + S-Adenosyl-L-methionine <=> 24-Methylidenecycloartanol + S-Adenosyl-L-homocysteine (R07481, EC 2.1.1.41). Catalysed by sterol 24-C-methyltransferase: 110778345.
Step 3: 24-Methylidenecycloartanol <=> 3beta-Hydroxy-4beta,14alpha-dimethyl-9beta,19-cyclo-5alpha-ergost-24(24(1))-en-4alpha-carboxylate. 24-Methylidenecycloartanol + 6 Ferrocytochrome b5 + 3 Oxygen + 6 H+ <=> 3beta-Hydroxy-4beta,14alpha-dimethyl-9beta,19-cyclo-5alpha-ergost-24(24(1))-en-4alpha-carboxylate + 6 Ferricytochrome b5 + 4 H2O (R12377, EC 1.14.18.10). Catalysed by plant 4,4-dimethylsterol C-4alpha-methyl-monooxygenase: 110779099, 110784397.
Step 4: 3beta-Hydroxy-4beta,14alpha-dimethyl-9beta,19-cyclo-5alpha-ergost-24(24(1))-en-4alpha-carboxylate <=> Cycloeucalenone. 3beta-Hydroxy-4beta,14alpha-dimethyl-9beta,19-cyclo-5alpha-ergost-24(24(1))-en-4alpha-carboxylate + NAD+ <=> Cycloeucalenone + NADH + CO2 + H+ (R12371, EC 1.1.1.418). Catalysed by plant 3beta-hydroxysteroid-4alpha-carboxylate 3-dehydrogenase: 110787809, 110802274.
Step 5: Cycloeucalenone <=> Cycloeucalenol. Reaction R12399.
Step 6: Cycloeucalenol <=> Obtusifoliol (R03775, EC 5.5.1.9). Catalysed by cycloeucalenol cycloisomerase: 110787305.
Step 7: Obtusifoliol <=> 4alpha-Methyl-5alpha-ergosta-8,14,24(28)-trien-3beta-ol. Obtusifoliol + 3 [Reduced NADPH---hemoprotein reductase] + 3 Oxygen <=> 4alpha-Methyl-5alpha-ergosta-8,14,24(28)-trien-3beta-ol + Formate + 3 [Oxidized NADPH---hemoprotein reductase] + 4 H2O (R05731, EC 1.14.14.154). Catalysed by sterol 14alpha-demethylase: 110792055, 110804460.
Step 8: 4alpha-Methyl-5alpha-ergosta-8,14,24(28)-trien-3beta-ol <=> 4alpha-Methylfecosterol. 4alpha-Methyl-5alpha-ergosta-8,14,24(28)-trien-3beta-ol + NADPH + H+ <=> 4alpha-Methylfecosterol + NADP+ (R07483, EC 1.3.1.70). Catalysed by Delta14-sterol reductase: 110794300.
Step 9: 4alpha-Methylfecosterol <=> 24-Methylenelophenol (R07484, EC 5.3.3.5). Catalysed by cholestenol Delta-isomerase: 110776270, 110800116.
Step 10: 24-Methylenelophenol <=> 24-Ethylidenelophenol. S-Adenosyl-L-methionine + 24-Methylenelophenol <=> S-Adenosyl-L-homocysteine + 24-Ethylidenelophenol (R05776, EC 2.1.1.143). Catalysed by 24-methylenesterol C-methyltransferase: 110776014.
Step 11: 24-Ethylidenelophenol <=> 4alpha-Carboxy-stigmasta-7,24(24(1))-dien-3beta-ol. 24-Ethylidenelophenol + 6 Ferrocytochrome b5 + 3 Oxygen + 6 H+ <=> 4alpha-Carboxy-stigmasta-7,24(24(1))-dien-3beta-ol + 6 Ferricytochrome b5 + 4 H2O (R12379, EC 1.14.18.11). Catalysed by plant 4alpha-monomethylsterol monooxygenase: 110787672.
Step 12: 4alpha-Carboxy-stigmasta-7,24(24(1))-dien-3beta-ol <=> Avenastenone. 4alpha-Carboxy-stigmasta-7,24(24(1))-dien-3beta-ol + NAD+ <=> Avenastenone + NADH + CO2 + H+ (R12376, EC 1.1.1.418). Catalysed by plant 3beta-hydroxysteroid-4alpha-carboxylate 3-dehydrogenase: 110787809, 110802274.
Step 13: Avenastenone <=> Delta7-Avenasterol. Reaction R12401.
Step 14: Delta7-Avenasterol <=> 5-Dehydroavenasterol. Delta7-Avenasterol + 2 Ferrocytochrome b5 + Oxygen + 2 H+ <=> 5-Dehydroavenasterol + 2 Ferricytochrome b5 + 2 H2O (R07486, EC 1.14.19.20). Catalysed by Delta7-sterol 5-desaturase: 110785578, 110796799, 110801644.
Step 15: 5-Dehydroavenasterol <=> Isofucosterol (R07487, EC 1.3.1.21). Catalysed by 7-dehydrocholesterol reductase: 110785582.
Step 16: Isofucosterol <=> beta-Sitosterol. Isofucosterol + NADPH + H+ <=> beta-Sitosterol + NADP+ (R07488, EC 1.3.1.-). Catalysed by Delta24-sterol reductase: 110787922.
Step 17: From the product of step 9: 24-Methylenelophenol <=> 3beta-Hydroxyergosta-7,24(24(1))-dien-4alpha-carboxylate. 24-Methylenelophenol + 6 Ferrocytochrome b5 + 3 Oxygen + 6 H+ <=> 3beta-Hydroxyergosta-7,24(24(1))-dien-4alpha-carboxylate + 6 Ferricytochrome b5 + 4 H2O (R12378, EC 1.14.18.11). Catalysed by plant 4alpha-monomethylsterol monooxygenase: 110787672.
Step 18: 3beta-Hydroxyergosta-7,24(24(1))-dien-4alpha-carboxylate <=> Episterone. 3beta-Hydroxyergosta-7,24(24(1))-dien-4alpha-carboxylate + NAD+ <=> Episterone + NADH + CO2 + H+ (R12375, EC 1.1.1.418). Catalysed by plant 3beta-hydroxysteroid-4alpha-carboxylate 3-dehydrogenase: 110787809, 110802274.
Step 19: Episterone <=> Episterol. Reaction R12400.
Step 20: Episterol <=> 5-Dehydroepisterol. Episterol + 2 Ferrocytochrome b5 + Oxygen + 2 H+ <=> 5-Dehydroepisterol + 2 Ferricytochrome b5 + 2 H2O (R07491, EC 1.14.19.20). Catalysed by Delta7-sterol 5-desaturase: 110785578, 110796799, 110801644.
Step 21: 5-Dehydroepisterol <=> 24-Methylenecholesterol (R07492, EC 1.3.1.21). Catalysed by 7-dehydrocholesterol reductase: 110785582.
Step 22: 24-Methylenecholesterol <=> Campesterol. 24-Methylenecholesterol + NADPH + H+ <=> Campesterol + NADP+ (R07493, EC 1.3.1.-). Catalysed by Delta24-sterol reductase: 110787922.

[Jasmonic acid biosynthesis (module M00113, complete in this genome)]
Step 1: (9Z,12Z,15Z)-Octadecatrienoic acid <=> 13(S)-HPOT. (9Z,12Z,15Z)-Octadecatrienoic acid + Oxygen <=> 13(S)-HPOT (R07869, EC 1.13.11.12). Catalysed by lipoxygenase: 110794090, 110802058, 110802079, 110803976.
Step 2: 13(S)-HPOT <=> (9Z,15Z)-(13S)-12,13-Epoxyoctadeca-9,11,15-trienoic acid. 13(S)-HPOT <=> (9Z,15Z)-(13S)-12,13-Epoxyoctadeca-9,11,15-trienoic acid + H2O (R07863, EC 4.2.1.92). Catalysed by hydroperoxide dehydratase: 110790384, 110795932.
Step 3: (9Z,15Z)-(13S)-12,13-Epoxyoctadeca-9,11,15-trienoic acid <=> (9S,13S,15Z)-12-Oxophyto-10,15-dienoate (R03402, EC 5.3.99.6). Catalysed by allene oxide cyclase: 110786866.
Step 4: (9S,13S,15Z)-12-Oxophyto-10,15-dienoate <=> (9S,13S,15Z)-12-Oxo-10,11-dihydrophyto-15-enoate. (9S,13S,15Z)-12-Oxo-10,11-dihydrophyto-15-enoate + NADP+ <=> (9S,13S,15Z)-12-Oxophyto-10,15-dienoate + NADPH + H+ (R03401, EC 1.3.1.42). Catalysed by 12-oxophytodienoic acid reductase: 110782770, 110782775, 110803506, 110803511, 110804667.
Step 5: (9S,13S,15Z)-12-Oxo-10,11-dihydrophyto-15-enoate <=> OPC8-CoA. ATP + (9S,13S,15Z)-12-Oxo-10,11-dihydrophyto-15-enoate + CoA <=> AMP + Diphosphate + OPC8-CoA (R07887, EC 6.2.1.-). Catalysed by OPC-8:0 CoA ligase 1: 110784418.
Step 6: OPC8-CoA <=> trans-2-Enoyl-OPC8-CoA. OPC8-CoA + FAD <=> trans-2-Enoyl-OPC8-CoA + FADH2 (R07888, EC 1.3.3.6). Catalysed by acyl-CoA oxidase: 110793215, 110794872, 110795549, 110799465.
Step 7: trans-2-Enoyl-OPC8-CoA => 3-Oxo-OPC8-CoA. 3-Hydroxy-OPC8-CoA <=> trans-2-Enoyl-OPC8-CoA + H2O (R07889, EC 4.2.1.17). Catalysed by enoyl-CoA hydratase/3-hydroxyacyl-CoA dehydrogenase: 110790033, 110801261. Alternatively: 3-Hydroxy-OPC8-CoA + NAD+ <=> 3-Oxo-OPC8-CoA + NADH + H+ (R07890, EC 1.1.1.211, 1.1.1.35). Catalysed by enoyl-CoA hydratase/3-hydroxyacyl-CoA dehydrogenase: 110790033, 110801261.
Step 8: 3-Oxo-OPC8-CoA <=> OPC6-CoA. OPC6-CoA + Acetyl-CoA <=> CoA + 3-Oxo-OPC8-CoA (R07891, EC 2.3.1.16). Catalysed by acetyl-CoA acyltransferase 1: 110774779, 110788779.
Step 9: OPC6-CoA <=> trans-2-Enoyl-OPC6-CoA. OPC6-CoA + FAD <=> trans-2-Enoyl-OPC6-CoA + FADH2 (R07892, EC 1.3.3.6). Catalysed by acyl-CoA oxidase: 110793215, 110794872, 110795549, 110799465.
Step 10: trans-2-Enoyl-OPC6-CoA => 3-Oxo-OPC6-CoA. 3-Hydroxy-OPC6-CoA <=> trans-2-Enoyl-OPC6-CoA + H2O (R07893, EC 4.2.1.17). Catalysed by enoyl-CoA hydratase/3-hydroxyacyl-CoA dehydrogenase: 110790033, 110801261. Alternatively: 3-Hydroxy-OPC6-CoA + NAD+ <=> 3-Oxo-OPC6-CoA + NADH + H+ (R07894, EC 1.1.1.211, 1.1.1.35). Catalysed by enoyl-CoA hydratase/3-hydroxyacyl-CoA dehydrogenase: 110790033, 110801261.
Step 11: 3-Oxo-OPC6-CoA <=> OPC4-CoA. OPC4-CoA + Acetyl-CoA <=> CoA + 3-Oxo-OPC6-CoA (R07895, EC 2.3.1.16). Catalysed by acetyl-CoA acyltransferase 1: 110774779, 110788779.
Step 12: OPC4-CoA <=> trans-2-Enoyl-OPC4-CoA. OPC4-CoA + FAD <=> trans-2-Enoyl-OPC4-CoA + FADH2 (R07896, EC 1.3.3.6). Catalysed by acyl-CoA oxidase: 110793215, 110794872, 110795549, 110799465.
Step 13: trans-2-Enoyl-OPC4-CoA => 3-Oxo-OPC4-CoA. 3-Hydroxy-OPC4-CoA <=> trans-2-Enoyl-OPC4-CoA + H2O (R07897, EC 4.2.1.17). Catalysed by enoyl-CoA hydratase/3-hydroxyacyl-CoA dehydrogenase: 110790033, 110801261. Alternatively: 3-Hydroxy-OPC4-CoA + NAD+ <=> 3-Oxo-OPC4-CoA + NADH + H+ (R07898, EC 1.1.1.211, 1.1.1.35). Catalysed by enoyl-CoA hydratase/3-hydroxyacyl-CoA dehydrogenase: 110790033, 110801261.
Step 14: 3-Oxo-OPC4-CoA <=> (+)-7-Isojasmonic acid CoA. (+)-7-Isojasmonic acid CoA + Acetyl-CoA <=> CoA + 3-Oxo-OPC4-CoA (R07899, EC 2.3.1.16). Catalysed by acetyl-CoA acyltransferase 1: 110774779, 110788779.
Step 15: (+)-7-Isojasmonic acid CoA <=> (+)-7-Isojasmonic acid. Reaction R07902.

[N-glycan precursor biosynthesis (module M00055, complete in this genome)]
Step 1: Dolichyl phosphate <=> N-Acetyl-D-glucosaminyldiphosphodolichol. UDP-N-acetyl-alpha-D-glucosamine + Dolichyl phosphate <=> UMP + N-Acetyl-D-glucosaminyldiphosphodolichol (R05969, EC 2.7.8.15). Catalysed by UDP-N-acetylglucosamine--dolichyl-phosphate N-acetylglucosaminephosphotransferase: 110779339, 110780531, 110787794.
Step 2: N-Acetyl-D-glucosaminyldiphosphodolichol <=> N,N'-Chitobiosyldiphosphodolichol. UDP-N-acetyl-D-glucosamine + N-Acetyl-D-glucosaminyldiphosphodolichol <=> UDP + N,N'-Chitobiosyldiphosphodolichol (R05970, EC 2.4.1.141). Catalysed by beta-1,4-N-acetylglucosaminyltransferase: 110786209; beta-1,4-N-acetylglucosaminyltransferase: 110805271.
Step 3: N,N'-Chitobiosyldiphosphodolichol <=> (GlcNAc)2 (Man)1 (PP-Dol)1. GDP-D-mannose + N,N'-Chitobiosyldiphosphodolichol <=> GDP + G00003 (R05972, EC 2.4.1.142). Catalysed by beta-1,4-mannosyltransferase: 110785228.
Step 4: (GlcNAc)2 (Man)1 (PP-Dol)1 <=> (GlcNAc)2 (Man)2 (PP-Dol)1. GDP-D-mannose + G00003 <=> GDP + G00004 (R05973, EC 2.4.1.132). Catalysed by alpha-1,3/alpha-1,6-mannosyltransferase: 110794643.
Step 5: (GlcNAc)2 (Man)2 (PP-Dol)1 <=> (GlcNAc)2 (Man)3 (PP-Dol)1. GDP-D-mannose + G00004 <=> GDP + G00005 (R06238, EC 2.4.1.257). Catalysed by alpha-1,3/alpha-1,6-mannosyltransferase: 110794643.
Step 6: (GlcNAc)2 (Man)3 (PP-Dol)1 <=> (GlcNAc)2 (Man)4 (PP-Dol)1. G00005 + GDP-D-mannose <=> G10526 + GDP (R06127, EC 2.4.1.131). Catalysed by alpha-1,2-mannosyltransferase: 110798636.
Step 7: (GlcNAc)2 (Man)4 (PP-Dol)1 <=> (GlcNAc)2 (Man)5 (PP-Dol)1. G10526 + GDP-D-mannose <=> G00006 + GDP (R06128, EC 2.4.1.131). Catalysed by alpha-1,2-mannosyltransferase: 110798636.
Step 8: (GlcNAc)2 (Man)5 (PP-Dol)1 <=> (GlcNAc)2 (Man)6 (PP-Dol)1. Dolichyl phosphate D-mannose + G00006 <=> Dolichyl phosphate + G10595 (R06258, EC 2.4.1.258). Catalysed by alpha-1,3-mannosyltransferase: 110797544.
Step 9: (GlcNAc)2 (Man)6 (PP-Dol)1 <=> (GlcNAc)2 (Man)7 (PP-Dol)1. Dolichyl phosphate D-mannose + G10595 <=> Dolichyl phosphate + G10596 (R06259, EC 2.4.1.259). Catalysed by alpha-1,2-mannosyltransferase: 110789580.
Step 10: (GlcNAc)2 (Man)7 (PP-Dol)1 <=> (GlcNAc)2 (Man)8 (PP-Dol)1. Dolichyl phosphate D-mannose + G10596 <=> Dolichyl phosphate + G10597 (R06260, EC 2.4.1.260). Catalysed by alpha-1,6-mannosyltransferase: 110803939.
Step 11: (GlcNAc)2 (Man)8 (PP-Dol)1 <=> (GlcNAc)2 (Man)9 (PP-Dol)1. Dolichyl phosphate D-mannose + G10597 <=> Dolichyl phosphate + G00007 (R06261, EC 2.4.1.261). Catalysed by alpha-1,2-mannosyltransferase: 110789580.
Step 12: From the substrate of step 1: Dolichyl phosphate <=> Dolichyl beta-D-glucosyl phosphate. UDP-glucose + Dolichyl phosphate <=> UDP + Dolichyl beta-D-glucosyl phosphate (R01005, EC 2.4.1.117). Catalysed by dolichyl-phosphate beta-glucosyltransferase: 110794836.
Step 13: Dolichyl beta-D-glucosyl phosphate + (GlcNAc)2 (Man)9 (PP-Dol)1 <=> (Glc)1 (GlcNAc)2 (Man)9 (PP-Dol)1. Dolichyl D-glucosyl phosphate + G00007 <=> Dolichyl phosphate + G10598 (R06262, EC 2.4.1.267). Catalysed by alpha-1,3-glucosyltransferase: 110799005.
Step 14: (Glc)1 (GlcNAc)2 (Man)9 (PP-Dol)1 <=> (Glc)2 (GlcNAc)2 (Man)9 (PP-Dol)1. Dolichyl D-glucosyl phosphate + G10598 <=> Dolichyl phosphate + G10599 (R06263, EC 2.4.1.265). Catalysed by alpha-1,3-glucosyltransferase: 110804467.
